AGORA2 Lactobacillus acidophilus La 14: Pyruvate metabolism
Organism: Lactobacillus acidophilus La 14
17 reactions and 31 genes.
Reactions are grouped by the subsystem they have in other AGORA2 strains.

1. acetate kinase, EC 2.7.2.1
   Acetate + ATP <=> Acetyl phosphate + ADP  (cytoplasm)
   Genes: SO785_RS06315 or LA14_RS03820 or SO785_RS04965 or LA14_RS07365 or WP_003548234.1 or SO785_RS09230 or LA14_RS02460 or LA14_RS09235
   MetaNetX MNXR390

2. phosphotransacetylase, EC 2.3.1.8
   Acetyl-CoA + phosphate <=> Acetyl phosphate + CoA  (cytoplasm)
   Genes: LA14_RS03665 or pta
   MetaNetX MNXR4502

3. (R)-Acetoin racemase
   (R)-Acetoin <=> (S)-Acetoin  (cytoplasm)
   Genes: rpe or LA14_RS06530

4. alcohol dehydrogenase (glycerol), EC 1.1.1.1
   D-Glyceraldehyde + H+ + NADH <=> Glycerol + NAD+  (cytoplasm)
   Genes: LA14_RS02450 or WP_003546337.1 or SO785_RS08870
   MetaNetX MNXR68334

5. Alcohol Dehydrogenase (L-Lactaldehyde), EC 1.1.1.21, 1.1.1.6
   (S)-lactaldehyde + NAD+ => H+ + methylglyoxal + NADH  (cytoplasm)
   Genes: SO785_RS08870 or WP_003546337.1
   KEGG R10715; MetaNetX MNXR95715

6. Dihydroxyacetone phosphotransferase, EC 2.7.1.121
   glycerone + Phosphoenolpyruvate => Dihydroxyacetone phosphate + Pyruvate  (cytoplasm)
   Genes: LA14_RS07110 or LA14_RS07110 or LA14_RS07105 or LA14_RS07100
   MetaNetX MNXR1539

7. 2-Hydroxyethylenedicarboxylate carboxy-lyase (pyruvate-forming)
   CO2 + Pyruvate <=> enol-Oxaloacetate + H+  (cytoplasm)
   Genes: SO785_RS00480

8. D-Lactate Dehydrogenase, EC 1.1.1.28
   D-lactate + NAD+ <=> H+ + NADH + Pyruvate  (cytoplasm)
   Genes: LA14_RS00275 or LA14_RS00275
   Rhea 16372; KEGG R00704; MetaNetX MNXR101037

9. pyruvate oxidase, EC 1.2.3.3
   H+ + O2 + phosphate + Pyruvate => Acetyl phosphate + CO2 + Hydrogen peroxide  (cytoplasm)
   Genes: LA14_RS09725 or spxB
   MetaNetX MNXR4372

10. D-Lactate dehydrogenase irreversible, EC 1.1.2.4, 1.1.2.5
   2 Ferricytochrome c + D-lactate => 2 Ferrocytochrome C + 2 H+ + Pyruvate  (cytoplasm)
   Genes: LA14_RS00275
   MetaNetX MNXR68632

11. S lactate acetaldehyde lyase formate forming
   L-lactate => Acetaldehyde + Formate  (cytoplasm)
   Genes: LA14_RS01945

12. acetaldehyde dehydrogenase (acetylating)
   Acetaldehyde + CoA + NAD+ => Acetyl-CoA + H+ + NADH  (cytoplasm)
   Genes: LA14_RS02450

13. D-lactate dehydrogenase, EC 1.1.2.4
   D-lactate + Ubiquinone-8 => Pyruvate + Ubiquinol-8  (cytoplasm)
   Genes: LA14_RS00275
   MetaNetX MNXR69308

14. L-Lactate dehydrogenase, irreversible
   2 Ferricytochrome c + L-lactate => 2 Ferrocytochrome C + 2 H+ + Pyruvate  (cytoplasm)
   Genes: LA14_RS04665 or SO785_RS01355 or SO785_RS07400 or LA14_RS01325 or LA14_RS07480 or SO785_RS04130

15. L-Lactate dehydrogenase (ubiquinone), EC 1.1.2.3
   L-lactate + Ubiquinone-8 => Pyruvate + Ubiquinol-8  (cytoplasm)
   Genes: SO785_RS04130 or LA14_RS07480 or LA14_RS01325 or SO785_RS01355 or SO785_RS07400 or LA14_RS04665
   MetaNetX MNXR55668

16. L-Lactate dehydrogenase (menaquinone), EC 1.1.2.3
   L-lactate + Menaquinone 8 => Menaquinol 8 + Pyruvate  (cytoplasm)
   Genes: LA14_RS04665 or SO785_RS07400 or SO785_RS01355 or LA14_RS01325 or LA14_RS07480 or SO785_RS04130
   MetaNetX MNXR69304

17. phosphoenolpyruvate carboxylase, EC 4.1.1.31
   CO2 + H2O + Phosphoenolpyruvate => H+ + Oxaloacetate + phosphate  (cytoplasm)
   Genes: WP_011254335.1 or LA14_RS05515

Genes: SO785_RS00480, LA14_RS02450, SO785_RS06315, LA14_RS03820, SO785_RS04965, LA14_RS07365, WP_003548234.1, SO785_RS09230, LA14_RS02460, LA14_RS09235, rpe, LA14_RS06530, WP_003546337.1, SO785_RS08870, LA14_RS07110, LA14_RS07105, LA14_RS07100, LA14_RS00275, LA14_RS01945, LA14_RS04665, SO785_RS01355, SO785_RS07400, LA14_RS01325, LA14_RS07480, SO785_RS04130, WP_011254335.1, LA14_RS05515, LA14_RS03665, pta, LA14_RS09725, spxB